5'-Deoxyadenosine salvage in an organism or community that the file does not name
Subsystem of Model Exported from COBRA Toolbox (emilpaulitz/PCM), a genome-scale metabolic model of an organism or community that the file does not name. It holds 4 reactions and 1 gene.

1. 5-deoxy-D-ribulose 1-phosphate acetaldehyde-lyase (glycerone-phosphate-forming), EC 4.1.2.62
   5-Deoxy-D-ribulose 1-phosphate + 0.542616 prot_Q9FN41 → 2 H+, proton + Acetaldehyde + glycerone phosphate  (chloroplast)
   Genes: At5g53850

2. 5-deoxy-D-ribulose 1-phosphate acetaldehyde-lyase (glycerone-phosphate-forming) (reversible), EC 4.1.2.62
   2 H+, proton + Acetaldehyde + glycerone phosphate + 0.527856 prot_Q9FN41 → 5-Deoxy-D-ribulose 1-phosphate  (chloroplast)
   Genes: At5g53850

3. 5'-Deoxyadenosine phosphorylase
   Orthophosphate + 2 H+, proton + 5'-Deoxyadenosine + 0.951532 prot_Q9FN41 → Adenine + 5-Deoxyribose-1-phosphate  (chloroplast)
   Genes: At5g53850

4. D-5-Deoxyribose 1-phosphate isomerase
   5-Deoxyribose-1-phosphate + 0.951532 prot_Q9FN41 → 5-Deoxy-D-ribulose 1-phosphate  (chloroplast)
   Genes: At5g53850